Pathway: Peroxisome - Corynebacterium sp. ATCC 6931
KEGG pathway coa04146
Organism: Corynebacterium sp. ATCC 6931 (Prokaryotes > Bacteria > Actinomycetota > Corynebacterium)
Projected from a reference pathway through KEGG orthologs, so not all of it need apply to this organism.
Class: Cellular Processes > Transport and catabolism

Peroxisomes are essential organelles that play a key role in redox signalling and lipid homeostasis. They contribute to many crucial metabolic processes such as fatty acid oxidation, biosynthesis of ether lipids and free radical detoxification. The biogenesis of peroxisomes starts with the early peroxins PEX3, PEX16 and PEX19 and proceeds via several steps. The import of membrane proteins into peroxisomes needs PEX19 for recognition, targeting and insertion via docking at PEX3. Matrix proteins in the cytosol are recognized by peroxisomal targeting signals (PTS) and transported to the docking complex at the peroxisomal membrane. Peroxisomes' deficiencies lead to severe and often fatal inherited peroxisomal disorders (PD). PDs are usually classified in two groups. The first group is disorders of peroxisome biogenesis which include Zellweger syndrome, and the second group is single peroxisomal enzyme deficiencies.

Genes
DR71_1530: isocitrate dehydrogenase, NADP-dependent [K00031; EC 1.1.1.42]
DR71_1321: hypothetical protein [K00232; EC 1.3.3.6]
DR71_437: FAD binding domain protein [K00803; EC 2.5.1.26]
mvk (DR71_1486): mevalonate kinase [K00869; EC 2.7.1.36]
DR71_1196: coA-transferase III family protein [K01796; EC 5.1.99.4]
DR71_1348: AMP-binding enzyme family protein [K01897; EC 6.2.1.3]
DR71_425: AMP-binding enzyme family protein [K01897; EC 6.2.1.3]
DR71_1262: catalase family protein [K03781; EC 1.11.1.6]
sodA (DR71_1000): superoxide dismutase Mn [K04564; EC 1.15.1.1]
